Phenylalanine Metabolism (SMP0438839)

Organism: Porphyromonas asaccharolytica DSM 20707
Category: Metabolite Pathway / Metabolic
Propagated by homology from SMP0000938

Summary:
The pathways of the metabolism of phenylalaline begins with the conversion of chorismate to prephenate through a P-protein (chorismate mutase:pheA). Prephenate then interacts with a hydrogen ion through the same previous enzyme resulting in a release of carbon dioxide, water and a phenolpyruvic acid. Three enzymes those enconde by tyrB, aspC and ilvE are involved in catalyzing the third step of these pathways, all three can contribute to the synthesis of phenylalanine: only tyrB and aspC contribute to biosynthesis of tyrosine. Phenolpyruvic acid can also be obtained from a reversivle reaction with ammonia, a reduced acceptor and a D-amino acid dehydrogenase, resulting in a water, an acceptor and a D-phenylalanine, which can be then transported into the periplasmic space by aromatic amino acid exporter. L-phenylalanine also interacts in two reversible reactions, one involved with oxygen through a catalase peroxidase resulting in a carbon dioxide and 2-phenylacetamide. The other reaction involved an interaction with oxygen through a phenylalanine aminotransferase resulting in a oxoglutaric acid and phenylpyruvic acid. L-phenylalanine can be imported into the cytoplasm through an aromatic amino acid:H+ symporter AroP. The compound can also be imported into the periplasmic space through a transporter: L-amino acid efflux transporter.